Oscillatoria-nigro-viridis (paromita98/RECONSTRUCTION-OF-GENOME-SCALE-METABOLIC-MODEL): phenylethanol biosynthesis
Organism: an organism or community that the file does not name
35 reactions and 1 gene.

- NAD + Ethanol <-> H+ + NADH + Acetaldehyde in the cytosol. Ethanol:NAD+ oxidoreductase (EC 1.1.1.1), encoded by NC_019729_1_6436876_6439458.
- NAD + Glycerol <-> H+ + NADH + D-Glyceraldehyde in the cytosol. Glycerol:NAD+ oxidoreductase (EC 1.1.1.1), encoded by NC_019729_1_6436876_6439458.
- NAD + Retinol <-> H+ + NADH + Retinal in the cytosol. Retinol:NAD+ oxidoreductase (EC 1.1.1.1), encoded by NC_019729_1_6436876_6439458.
- H2O + O2 + Tryptamine -> NH3 + H2O2 + Indoleacetaldehyde in the cytosol. Tryptamine:oxygen oxidoreductase(deaminating)(flavin-containing) (EC 1.4.3.4, 1.4.3.9), no gene assigned.
- H+ + NADH + Propanal <-> NAD + Optal in the cytosol. Propane-1,3-diol:NAD+ 1-oxidoreductase (EC 1.1.1.1), encoded by NC_019729_1_6436876_6439458.
- H2O + O2 + Tyramine -> NH3 + H2O2 + 4-Hydroxyphenylacetaldehyde in the cytosol. Tyramine:oxygen oxidoreductase(deaminating)(flavin-containing) (EC 1.4.3.4, 1.4.3.9), no gene assigned.
- NAD + Tyrosol <-> H+ + NADH + 4-Hydroxyphenylacetaldehyde in the cytosol. 4-Hydroxyphenylethanol:NAD+ oxidoreductase (EC 1.1.1.1), encoded by NC_019729_1_6436876_6439458.
- H2O + O2 + Aminoacetone -> NH3 + H2O2 + 2-Oxopropanal in the cytosol. Aminoacetone:oxygen oxidoreductase(deaminating)(flavin-containing) (EC 1.4.3.4, 1.4.3.9), no gene assigned.
- H2O + O2 + Arterenol -> NH3 + H2O2 + 3,4-Dihydroxymandelaldehyde in the cytosol. 4-[(1R)-2-Amino-1-hydroxyethyl]-1,2-benzenediol:oxygen oxidoreductase(deaminating)(flavin-containing) (EC 1.4.3.4, 1.4.3.9), no gene assigned.
- NAD + 3,4-Dihydroxyphenylethyleneglycol <-> H+ + NADH + 3,4-Dihydroxymandelaldehyde in the cytosol. 3,4-Dihydroxyphenylethyleneglycol:NAD+ oxidoreductase (EC 1.1.1.1), encoded by NC_019729_1_6436876_6439458.
- NAD + 2-phenylethanol <-> H+ + NADH + alpha-Tolualdehyde in the cytosol. Phenylethylalcohol:NAD+ oxidoreductase (EC 1.1.1.1), encoded by NC_019729_1_6436876_6439458.
- H2O + O2 + Phenethylamine -> NH3 + H2O2 + alpha-Tolualdehyde in the cytosol. Phenethylamine:oxygen oxidoreductase (deaminating) (EC 1.4.3.4, 1.4.3.9), no gene assigned.
- H2O + O2 + Serotonin -> NH3 + H2O2 + 5-Hydroxyindoleacetaldehyde in the cytosol. 5-Hydroxytryptamine:oxygen oxidoreductase(deaminating)(flavin-containing) (EC 1.4.3.4, 1.4.3.9), no gene assigned.
- H2O + O2 + L-Adrenaline -> H2O2 + 3,4-Dihydroxymandelaldehyde + Methanamine in the cytosol. 4-[(1R)-1-Hydroxy-2-(methylamino)ethyl]-1,2-benzenediol:oxygen oxidoreductase(deaminating)(flavin-containing) (EC 1.4.3.4, 1.4.3.9), no gene assigned.
- H2O + O2 + N-Acetylputrescine -> NH3 + H2O2 + N4-Acetylaminobutanal in the cytosol. N-Acetylputrescine:oxygen oxidoreductase(deaminating)(flavin-containing) (EC 1.4.3.4, 1.4.3.9), no gene assigned.
- H2O + O2 + Dopamine -> NH3 + H2O2 + Protocatechuatealdehyde in the cytosol. 4-(2-Aminoethyl)-1,2-benzenediol:oxygen oxidoreductase(deaminating)(flavin-containing) (EC 1.4.3.4, 1.4.3.9), no gene assigned.
- H2O + O2 + 3-Methylhistamine -> NH3 + H2O2 + Methylimidazoleacetaldehyde in the cytosol. N-Methylhistamine:oxygen oxidoreductase (deaminating) (copper-containing) (EC 1.4.3.4, 1.4.3.9), no gene assigned.
- NAD + 5beta-Cholestane-3alpha,7alpha,26-triol <-> H+ + NADH + 3alpha,7alpha-Dihydroxy-5beta-cholestan-26-al in the cytosol. rxn03282 (EC 1.1.1.1), encoded by NC_019729_1_6436876_6439458.
- H2O + O2 + 3-Methoxytyramine -> NH3 + H2O2 + 3-Methoxy-4-hydroxyphenylacetaldehyde in the cytosol. 3-Methoxytyramine:oxygen oxidoreductase (deaminating) (copper-containing) (EC 1.4.3.4, 1.4.3.9), no gene assigned.
- H2O + O2 + L-Normetanephrine -> NH3 + H2O2 + 3-Methoxy-4-hydroxyphenylglycolaldehyde in the cytosol. L-Normetanephrine:oxygen oxidoreductase (deaminating) (copper-containing) (EC 1.4.3.4, 1.4.3.9), no gene assigned.
- H2O + O2 + L-Metanephrine -> H2O2 + Methanamine + 3-Methoxy-4-hydroxyphenylglycolaldehyde in the cytosol. L-Metanephrine:oxygen oxidoreductase (deaminating) (flavin-containing) (EC 1.4.3.4, 1.4.3.9), no gene assigned.
- O2 + 3-Hydroxykynurenamine -> NH3 + H2O2 + Quinoline-4,8-diol in the cytosol. 3-Hydroxykynurenamine:oxygen oxidoreductase(deaminating)(flavin-containing) (EC 1.4.3.4, 1.4.3.9), no gene assigned.
- O2 + 5-Hydroxykynurenamine -> NH3 + H2O2 + Quinoline-4,6-diol in the cytosol. 5-Hydroxykynurenamine:oxygen oxidoreductase(deaminating)(flavin-containing) (EC 1.4.3.4, 1.4.3.9), no gene assigned.
- NAD + Isoamyl alcohol <-> H+ + NADH + 3-Methylbutanal in the cytosol. 3-Methylbutanol:NAD(P) oxidoreductase (EC 1.1.1.1), encoded by NC_019729_1_6436876_6439458.
- NAD + 1-Naphthalenemethanol <-> H+ + NADH + 1-Naphthaldehyde in the cytosol. 1-hydroxymethylnaphthalene:NAD+ oxidoreductase (EC 1.1.1.1), encoded by NC_019729_1_6436876_6439458.
- NAD + (2-Naphthyl)methanol <-> H+ + NADH + 2-Naphthaldehyde in the cytosol. (2-naphthyl)methanol:NAD+ oxidoreductase (EC 1.1.1.1), encoded by NC_019729_1_6436876_6439458.
- H+ + NADH + Chloral hydrate -> H2O + NAD + Trichloroethanol in the cytosol. Trichloroethanol:NAD+ oxidoreductase (EC 1.1.1.1), encoded by NC_019729_1_6436876_6439458.
- H+ + NADH + Aldophosphamide <-> NAD + Alcophosphamide in the cytosol. alcophosphamide:NAD+ oxidoreductase (EC 1.1.1.1), encoded by NC_019729_1_6436876_6439458.
- NAD + 2-Phenyl-1,3-propanediol monocarbamate <-> H+ + NADH + 3-Carbamoyl-2-phenylpropionaldehyde in the cytosol. 2-phenyl-1,3-propanediol monocarbamate:NAD+ oxidoreductase (EC 1.1.1.1), encoded by NC_019729_1_6436876_6439458.
- NAD + 4-Hydroxy-5-phenyltetrahydro-1,3-oxazin-2-one <-> H+ + NADH + 5-Phenyl-1,3-oxazinane-2,4-dione in the cytosol. 4-hydroxy-5-phenyltetrahydro-1,3-oxazin-2-one:NAD+ oxidoreductase (EC 1.1.1.1), encoded by NC_019729_1_6436876_6439458.
- H2O + O2 + Didemethylcitalopram -> NH3 + H2O2 + Citalopram aldehyde in the cytosol. didemethylcitalopram:oxygen oxidoreductase(deaminating)(flavin-containing) (EC 1.4.3.4, 1.4.3.9), no gene assigned.
- H2O + O2 + Citalopram -> H2O2 + Citalopram aldehyde + (CH3)2NH in the cytosol. Citalopram:oxygen oxidoreductase(deaminating)(flavin-containing) (EC 1.4.3.4, 1.4.3.9), no gene assigned.
- H2O + O2 + Demethylcitalopram -> H2O2 + Methanamine + Citalopram aldehyde in the cytosol. Demethylcitalopram:oxygen oxidoreductase(deaminating)(flavin-containing) (EC 1.4.3.4, 1.4.3.9), no gene assigned.
- NAD + trans-3-Chloro-2-propene-1-ol <-> H+ + NADH + 3-Chloroallyl aldehyde in the cytosol. trans-3-Chloro-2-propene-1-ol:NAD+ oxidoreductase (EC 1.1.1.1), encoded by NC_019729_1_6436876_6439458.
- NAD + cis-3-Chloro-2-propene-1-ol <-> H+ + NADH + cis-3-Chloroallyl aldehyde in the cytosol. cis-3-Chloro-2-propene-1-ol:NAD+ oxidoreductase (EC 1.1.1.1), encoded by NC_019729_1_6436876_6439458.